One subsystem of AGORA2 uncultured Clostridium sp ERR1022438, a genome-scale metabolic model of uncultured Clostridium sp ERR1022438, version 2.01: 5 reactions and 7 genes.

- 8-Amino-7-oxononanoate + S-Adenosyl-L-methionine ⇌ S-Adenosyl-4-methylthio-2-oxobutanoate + 7,8-Diaminononanoate in the cytosol. adenosylmethionine-8-amino-7-oxononanoate transaminase (EC 2.6.1.62), encoded by uncultured_Clostridium_sp_ERR1022438.RAST.CDS.4001.
- ATP + CO2 + 7,8-Diaminononanoate → ADP + Dethiobiotin + 3 H+ + phosphate in the cytosol. dethiobiotin synthase (EC 6.3.3.3), encoded by uncultured_Clostridium_sp_ERR1022438.RAST.CDS.4002.
- Biotinyl-5-AMP + Diphosphate → ATP + Biotin + H+ in the cytosol. biotin-[acetyl-CoA-carboxylase] ligase, irreversible (EC 6.2.1.11, 6.3.4.9, 6.3.4.10, 6.3.4.11, 6.3.4.15), encoded by uncultured_Clostridium_sp_ERR1022438.RAST.CDS.466.
- Apocarboxylase (Lys residue) + Biotinyl-5-AMP → AMP + Holocarboxylase (biotin covalent bound to Lys residue of apoC) + H+ in the cytosol. Holocarboxylase Synthestase (Biotin Protein Ligase), encoded by uncultured_Clostridium_sp_ERR1022438.RAST.CDS.466.
- Holocarboxylase (biotin covalent bound to Lys residue of apoC) + ATP + Bicarbonate → ADP + Carboxybiotin-carboxyl-carrier protein + H+ + phosphate in the cytosol. biotin-carboxyl-carrier-protein:carbon-dioxide ligase (ADP-forming), encoded by (uncultured_Clostridium_sp_ERR1022438.RAST.CDS.1152 or uncultured_Clostridium_sp_ERR1022438.RAST.CDS.5108) and uncultured_Clostridium_sp_ERR1022438.RAST.CDS.466 and (uncultured_Clostridium_sp_ERR1022438.RAST.CDS.5110 or uncultured_Clostridium_sp_ERR1022438.RAST.CDS.1150).

Subsystem: Biotin metabolism